Lactobacillus odoratitofui DSM 19909 = JCM 15043 (Tjmoutinho/Lactobacillus): One carbon pool by folate
Organism: Secundilactobacillus odoratitofui DSM 19909 = JCM 15043
11 reactions and 9 genes.
The model file names no subsystems; reactions are grouped by the subsystem or pathway that their identifiers have in BiGG, VMH, KEGG or MetaCyc, so a group may be only a fragment of its pathway.

- NADP + 5-Methyltetrahydrofolate <-> NADPH + H+ + 5-10-Methylenetetrahydrofolate in the cytosol. 5-methyltetrahydrofolate:NADP+ oxidoreductase (EC 1.5.1.20), encoded by 1423776_._4_._peg_._1392.
- NADP + 5-10-Methylenetetrahydrofolate <-> NADPH + 5-10-Methenyltetrahydrofolate in the cytosol. 5,10-methylenetetrahydrofolate:NADP+ oxidoreductase (EC 1.5.1.5), encoded by (1423776_._4_._peg_._1062 or 1423776_._4_._peg_._973) and (1423776_._4_._peg_._1062 or 1423776_._4_._peg_._973).
- H2O + 5-10-Methenyltetrahydrofolate <-> H+ + 10-Formyltetrahydrofolate in the cytosol. 5,10-Methenyltetrahydrofolate 5-hydrolase(decyclizing) (EC 3.5.4.9), encoded by 1423776_._4_._peg_._1042 or ((1423776_._4_._peg_._1062 or 1423776_._4_._peg_._973) and (1423776_._4_._peg_._1062 or 1423776_._4_._peg_._973)).
- ATP + Formate + Tetrahydrofolate <-> ADP + Phosphate + 10-Formyltetrahydrofolate in the cytosol. Formate:tetrahydrofolate ligase (ADP-forming) (EC 6.3.4.3), encoded by 1423776_._4_._peg_._1042.
- 2 H+ + Tetrahydrofolate + N-Formyl-GAR <-> H2O + 5-10-Methenyltetrahydrofolate + GAR in the cytosol. rxn03005 (EC 2.1.2.2), encoded by 1423776_._4_._peg_._695.
- H2O + 5-10-Methenyltetrahydrofolate <-> H+ + 5-Formyltetrahydrofolate in the cytosol. S-Aminomethyldihydrolipoylprotein:(6S)-tetrahydrofolate aminomethyltransferase (ammonia-forming) (EC 2.1.2.10), encoded by 1423776_._4_._peg_._695.
- L-Glutamate + 5-Formyltetrahydrofolate <-> H+ + Tetrahydrofolate + N-Formyl-L-glutamate in the cytosol. 5-Formyltetrahydrofolate:L-glutamate N-formiminotransferase (EC 2.1.2.5), encoded by 1423776_._4_._peg_._985.
- NADP + Tetrahydrofolate <-> NADPH + H+ + Dihydrofolate in the cytosol. 5,6,7,8-Tetrahydrofolate:NADP+ oxidoreductase (EC 1.5.1.3), encoded by 1423776_._4_._peg_._1094 or 1423776_._4_._peg_._1670.
- NADP + Dihydrofolate <-> NADPH + H+ + Folate in the cytosol. Dihydrofolate:NADP+ oxidoreductase (EC 1.5.1.3), encoded by 1423776_._4_._peg_._1094 or 1423776_._4_._peg_._1670.
- ATP + 5-Formyltetrahydrofolate -> ADP + Phosphate + 5-10-Methenyltetrahydrofolate in the cytosol. 5-Formyltetrahydrofolate cyclo-ligase (ADP-forming) (EC 6.3.3.2), encoded by 1423776_._4_._peg_._934.
- NAD + 5-Methyltetrahydrofolate <-> NADH + H+ + 5-10-Methylenetetrahydrofolate in the cytosol. 5-methyltetrahydrofolate:NAD+ oxidoreductase (EC 1.5.1.20), encoded by 1423776_._4_._peg_._1392.